One subsystem of AGORA2 Pseudomonas aeruginosa PAO579, a genome-scale metabolic model of Pseudomonas aeruginosa PAO579, version 2.01: 13 reactions and 13 genes.
Reactions are grouped by the subsystem they have in other AGORA2 strains.

1. ATP:Pantothenate 4-Phosphotransferase, EC 2.7.1.33
   ATP + pantetheine <=> ADP + H+ + Pantetheine 4-phosphate  (cytoplasm)
   Genes: 1191475.3.4311_9.peg

2. Phosphopantetheine Adenylyltransferase (Ec 2.7.7.3)
   ATP + H+ + Pantetheine 4-phosphate => Dephospho-CoA + Diphosphate  (cytoplasm)
   Genes: 1191475.3.383_15.peg

3. Dephospho Coenzyme A Kinase, EC 2.7.1.24
   ATP + Dephospho-CoA => ADP + CoA + H+  (cytoplasm)
   Genes: 1191475.3.4568_12.peg

4. 2 dehydropantoate formaldehyde lyase 3 methyl 2 oxobutanoate forming
   2-Dehydropantoate <=> 3-methyl-2-oxobutanoate + formaldehyde  (cytoplasm)
   Genes: A161_RS52400

5. 3-methyl-2-oxobutanoate hydroxymethyltransferase, EC 2.1.2.11
   3-methyl-2-oxobutanoate + H2O + 5,10-Methylenetetrahydrofolate => 2-Dehydropantoate + 5,6,7,8-Tetrahydrofolate  (cytoplasm)
   Genes: 1191475.3.1661.peg or 1191475.3.4780.peg

6. 2-dehydropantoate 2-reductase, EC 1.1.1.169
   2-Dehydropantoate + H+ + NADPH => NADP+ + (R)-Pantoate  (cytoplasm)
   Genes: 1191475.3.1818.peg or 1191475.3.4434.peg

7. pantothenate synthase, EC 6.3.2.1
   beta-alanine + ATP + (R)-Pantoate => AMP + H+ + (R)-Pantothenate + Diphosphate  (cytoplasm)
   Genes: 1191475.3.4781.peg

8. Pantothenate Kinase, EC 2.7.1.33
   ATP + (R)-Pantothenate => D-4-Phosphopantothenate + ADP + H+  (cytoplasm)
   Genes: 1191475.3.4311_9.peg

9. Phosphopantothenate-Cysteine Ligase, EC 6.3.2.-, 6.3.2.5
   D-4-Phosphopantothenate + ATP + L-cysteine => N-((R)-4-Phosphopantothenoyl)-L-cysteine + AMP + H+ + Diphosphate  (cytoplasm)
   Genes: A161_RS54750

10. Phosphopantothenoylcysteine Decarboxylase, EC 4.1.1.36
   N-((R)-4-Phosphopantothenoyl)-L-cysteine + H+ => CO2 + Pantetheine 4-phosphate  (cytoplasm)
   Genes: 1191475.3.5399.peg

11. (R)-4-Phosphopantothenate:L-Cysteine Ligase Ec:6.3.2.5
   D-4-Phosphopantothenate + CTP + L-cysteine => N-((R)-4-Phosphopantothenoyl)-L-cysteine + CMP + H+ + Diphosphate  (cytoplasm)
   Genes: 1191475.3.5399.peg

12. acyl-carrier protein synthase, EC 2.7.8.7
   apoprotein + CoA => acyl carrier protein + H+ + adenosine 3,5-bismonophosphate(4-)  (cytoplasm)
   Genes: A161_RS34320

13. [acyl-carrier-protein] phosphodiesterase, EC 3.1.4.14
   acyl carrier protein + H2O => apoprotein + H+ + Pantetheine 4-phosphate  (cytoplasm)
   Genes: A161_RS49775

Genes: A161_RS52400, A161_RS34320, A161_RS49775, 1191475.3.4568_12.peg, 1191475.3.1818.peg, 1191475.3.4434.peg, 1191475.3.1661.peg, 1191475.3.4780.peg, 1191475.3.4781.peg, 1191475.3.4311_9.peg, 1191475.3.5399.peg, A161_RS54750, 1191475.3.383_15.peg

Subsystem: CoA synthesis